One subsystem of GCA_036503815.1 (dienerlab/2026_strain_course), a genome-scale metabolic model of an organism or community that the file does not name: 17 reactions and 6 genes.

1. ATP:2'-deoxy-5-hydroxymethylcytidine-5'-diphosphate phosphotransferase, EC 2.7.4.6
   ATP + 2'-Deoxy-5-hydroxymethylcytidine-5'-diphosphate ⇌ ADP + 2'-Deoxy-5-hydroxymethylcytidine-5'-triphosphate  (cytosol)
   Genes: AP027764_1_1292 or AP027764_1_3336
   KEGG R00139; MetaNetX MNXR106405

2. ATP:UDP phosphotransferase, EC 2.7.4.6
   ATP + UDP ⇌ ADP + UTP  (cytosol)
   Genes: AP027764_1_1292 or AP027764_1_3336
   KEGG R00156; MetaNetX MNXR101935

3. ATP:GDP phosphotransferase, EC 2.7.4.6
   ATP + GDP ⇌ ADP + GTP  (cytosol)
   Genes: AP027764_1_1292 or AP027764_1_3336
   KEGG R00330; MetaNetX MNXR96119

4. ATP:nucleoside-diphosphate phosphotransferase, EC 2.7.4.6
   ATP + NDP ⇌ ADP + NTP  (cytosol)
   Genes: AP027764_1_1292 or AP027764_1_3336
   KEGG R00331; MetaNetX MNXR106478

5. ATP:CDP phosphotransferase, EC 2.7.4.6
   ATP + CDP ⇌ ADP + CTP  (cytosol)
   Genes: AP027764_1_1292 or AP027764_1_3336
   KEGG R00570; MetaNetX MNXR101936

6. ATP:IDP phosphotransferase, EC 2.7.4.6
   ATP + IDP ⇌ ADP + ITP  (cytosol)
   Genes: AP027764_1_1292 or AP027764_1_3336
   KEGG R00722; MetaNetX MNXR101941

7. ATP:dTDP phosphotransferase, EC 2.7.4.6
   ATP + dTDP ⇌ ADP + TTP  (cytosol)
   Genes: AP027764_1_1292 or AP027764_1_3336
   KEGG R02093; MetaNetX MNXR101937

8. ATP:dIDP phosphotransferase, EC 2.7.4.6
   ATP + dIDP ⇌ ADP + dITP  (cytosol)
   Genes: AP027764_1_1292 or AP027764_1_3336
   KEGG R03530; MetaNetX MNXR101934

9. ATP:dADP phosphotransferase, EC 2.7.4.6
   ATP + dADP ⇌ ADP + dATP  (cytosol)
   Genes: AP027764_1_1292 or AP027764_1_3336
   KEGG R01137; MetaNetX MNXR101940

10. ATP:dGDP phosphotransferase, EC 2.7.4.6
   ATP + dGDP ⇌ ADP + dGTP  (cytosol)
   Genes: AP027764_1_1292 or AP027764_1_3336
   KEGG R01857; MetaNetX MNXR96118

11. ATP:dCDP phosphotransferase, EC 2.7.4.6
   ATP + dCDP ⇌ ADP + dCTP  (cytosol)
   Genes: AP027764_1_1292 or AP027764_1_3336
   KEGG R02326; MetaNetX MNXR101939

12. ATP:dUDP phosphotransferase, EC 2.7.4.6
   ATP + dUDP ⇌ ADP + dUTP  (cytosol)
   Genes: AP027764_1_1292 or AP027764_1_3336
   KEGG R02331; MetaNetX MNXR101938

13. 2'-Deoxyadenosine 5'-diphosphate:oxidized-thioredoxin 2'-oxidoreductase, EC 1.17.4.1
   ADP + trdrd → H2O + dADP + trdox  (cytosol)
   Genes: (AP027764_1_1115 or AP027764_1_1561) and (AP027764_1_1116 or AP027764_1_1562)
   KEGG R02017; MetaNetX MNXR104060

14. 2'-Deoxyribonucleoside diphosphate:oxidized-thioredoxin 2'-oxidoreductase, EC 1.17.4.1
   H2O + trdox + 2'-Deoxyribonucleoside diphosphate ⇌ trdrd + Ribonucleoside diphosphate  (cytosol)
   Genes: (AP027764_1_1115 or AP027764_1_1561) and (AP027764_1_1116 or AP027764_1_1562)
   KEGG R04294; MetaNetX MNXR108790

15. 2'-Deoxyguanosine 5'-diphosphate:oxidized-thioredoxin 2'-oxidoreductase, EC 1.17.4.1
   GDP + trdrd → H2O + dGDP + trdox  (cytosol)
   Genes: (AP027764_1_1115 or AP027764_1_1561) and (AP027764_1_1116 or AP027764_1_1562)
   KEGG R02019; MetaNetX MNXR104062

16. 2'-Deoxyuridine 5'-diphosphate:oxidized-thioredoxin 2'-oxidoreductase, EC 1.17.4.1
   UDP + trdrd → H2O + dUDP + trdox  (cytosol)
   Genes: (AP027764_1_1115 or AP027764_1_1561) and (AP027764_1_1116 or AP027764_1_1562)
   KEGG R02018; MetaNetX MNXR104066

17. 2'-Deoxycytidine diphosphate:oxidized-thioredoxin 2'-oxidoreductase, EC 1.17.4.1
   CDP + trdrd → H2O + dCDP + trdox  (cytosol)
   Genes: (AP027764_1_1115 or AP027764_1_1561) and (AP027764_1_1116 or AP027764_1_1562)
   KEGG R02024; MetaNetX MNXR104064

Subsystem: adenosine deoxyribonucleotides de novo biosynthesis